Biosynthesis of vancomycin group antibiotics in Escherichia coli O78:H11 (strain H10407 / ETEC)
Subsystem of Path2Models BMID000000142132, a genome-scale metabolic model of Escherichia coli O78:H11 (strain H10407 / ETEC). It holds 1 reaction and 1 gene.
The model assigns no subsystems; reactions are grouped by the KEGG pathway of their KEGG reaction, so a group may be only a fragment of its pathway. Arrows are two-way because the pipeline did not curate directions.

1. dTDPglucose 4,6-hydro-lyase (MNXR5009_i), EC 4.2.1.46
   H2O + dTDP-4-dehydro-6-deoxy-alpha-D-glucose ⇌ dTDP-alpha-D-glucose  (intracellular)
   Genes: ETEC_4070